One subsystem of Lactobacillus fermentum strain MTCC 25067 (Tjmoutinho/Lactobacillus), a genome-scale metabolic model of Limosilactobacillus fermentum: 7 reactions and 5 genes.
The model file names no subsystems; reactions are grouped by the subsystem or pathway that their identifiers have in BiGG, VMH, KEGG or MetaCyc, so a group may be only a fragment of its pathway.

1. UDP-N-acetylmuramoyl-L-alanyl-D-glutamate:L-lysine gamma-ligase (ADP-forming), EC 6.3.2.7
   ATP + L-Lysine + UDP-N-acetylmuramoyl-L-alanyl-D-glutamate <-> ADP + Phosphate + H+ + UDP-N-acetylmuramoyl-L-alanyl-D-glutamyl-L-lysine  (cytosol)
   Genes: 1613_._155_._peg_._1382

2. Undecaprenyl-diphosphate phosphohydrolase, EC 3.6.1.27
   H2O + Bactoprenyl diphosphate -> Phosphate + 2 H+ + Undecaprenylphosphate  (cytosol)
   Genes: 1613_._155_._peg_._1708

3. UDPMurAc(oyl-L-Ala-D-gamma-Glu-L-Lys-D-Ala-D-Ala):undecaprenyl-phosphate phospho-N-acetylmuramoyl-pentapeptide-transferase, EC 2.7.8.13
   Undecaprenylphosphate + UDPMurAc(oyl-L-Ala-D-gamma-Glu-L-Lys-D-Ala-D-Ala) <-> UMP + MurAc(oyl-L-Ala-D-gamma-Glu-L-Lys-D-Ala-D-Ala)-diphospho- undecaprenol  (cytosol)
   Genes: 1613_._155_._peg_._631

4. UDP-N-acetylmuramoyl-L-alanyl-gamma-D-glutamyl-meso-2,6-diaminopimeloyl-D-alanyl-D-alanine:undecaprenyl-phosphate phospho-N-acetylmuramoyl-pentapeptide-transferase, EC 2.7.8.13
   Undecaprenylphosphate + UDP-N-acetylmuramoyl-L-alanyl-D-glutamyl-6-carboxy-L-lysyl-D-alanyl- D-alanine <-> UMP + Undecaprenyl-diphospho-N-acetylmuramoyl-L-alanyl-D-glutamyl-meso-2-6-diaminopimeloyl-D-alanyl-D-alanine  (cytosol)
   Genes: 1613_._155_._peg_._631

5. UDP-N-acetyl-D-glucosamine:undecaprenyl-diphospho-N-acetylmuramoyl-L-alanyl-gamma-D-glutamyl-meso-2,6-diaminopimeloyl-D-alanyl-D-alanine 4-beta-N-acetylglucosaminlytransferase, EC 2.4.1.227
   UDP-N-acetylglucosamine + Undecaprenyl-diphospho-N-acetylmuramoyl-L-alanyl-D-glutamyl-meso-2-6-diaminopimeloyl-D-alanyl-D-alanine <-> UDP + Undecaprenyl-diphospho-N-acetylmuramoyl--N-acetylglucosamine-L-ala-D-glu-meso-2-6-diaminopimeloyl-D-ala-D-ala  (cytosol)
   Genes: 1613_._155_._peg_._633

6. UDP-N-acetyl-D-glucosamine:N-acetyl-alpha-D-muramyl(oyl-L-Ala-gamma-D-Glu-L-Lys-D-Ala-D-Ala)-diphosphoundecaprenol 4-beta-N-acetylglucosaminlytransferase, EC 2.4.1.227
   UDP-N-acetylglucosamine + MurAc(oyl-L-Ala-D-gamma-Glu-L-Lys-D-Ala-D-Ala)-diphospho- undecaprenol <-> UDP + Undecaprenyl-diphospho-N-acetylmuramoyl-(N-acetylglucosamine)-L-alanyl-gamma-D-glutamyl-L-lysyl-D-alanyl-D-alanine  (cytosol)
   Genes: 1613_._155_._peg_._633

7. Undecaprenyl-diphospho-N-acetylmuramoyl-(N-acetylglucosamine)-L-alanyl-gamma-D-glutamyl-L-lysyl-D-alanyl-D-alanine:ammonia ligase (ADP-forming), EC 6.3.5.-
   ATP + NH3 + Undecaprenyl-diphospho-N-acetylmuramoyl-(N-acetylglucosamine)-L-alanyl-gamma-D-glutamyl-L-lysyl-D-alanyl-D-alanine -> ADP + Phosphate + H+ + Undecaprenyl-diphospho-N-acetylmuramoyl-(N-acetylglucosamine)-L-alanyl-D-isoglutaminyl-L-lysyl-D-alanyl-D-alanine  (cytosol)
   Genes: 1613_._155_._peg_._1375

Subsystem: Peptidoglycan biosynthesis